4-amino-2-methyl-5-diphosphomethylpyrimidine biosynthesis II in an organism or community that the file does not name
Subsystem of output_orthofinder_from_HS (PaulineGHG/aucomana), a genome-scale metabolic model of an organism or community that the file does not name. It holds 5 reactions and 5 genes.

- ATP + pyridoxine → H+ + ADP + pyridoxine 5'-phosphate in the cytosol. pyridoxal kinase, encoded by (SF2473) or (SF1661).
- dioxygen + pyridoxine 5'-phosphate → hydrogen peroxide + pyridoxal 5'-phosphate in the cytosol. pyridoxamine 5'-phosphate oxidase, encoded by SF1663.
- 5-phospho-β-D-ribosylamine + L-glutamate + diphosphate ⇌ 5-phospho-α-D-ribose 1-diphosphate + L-glutamine + H2O in the cytosol. amidophosphoribosyltransferase, encoded by SF2388.
- pyridoxal + ATP → H+ + ADP + pyridoxal 5'-phosphate in the cytosol. pyridoxal kinase, encoded by (SF2473) or (SF1661).
- 4-amino-2-methyl-5-(phosphooxymethyl)pyrimidine + ATP → 4-amino-2-methyl-5-(diphosphooxymethyl)pyrimidine + ADP in the cytosol. phosphomethylpyrimidine kinase, encoded by SF2165.

Genes: SF2473, SF1661, SF1663, SF2388, SF2165